modelSCE_Hemoglobin (edkerk/pcSecYeastSpecies): Reactions with no subsystem (part 41 of 121)
Organism: Saccharomyces cerevisiae S288C
21256 reactions and 874 genes.

9163. YOR067C_ERAD2B
   YOR067C_misf -> YOR067C_misf_G1  (endoplasmic reticulum)

9164. YOR067C_ER no real function3
   YOR067C_misf_G1 -> YOR067C_misf_G2  (endoplasmic reticulum)

9165. YOR067C_ER no real function4
   YOR067C_misf_G2 -> YOR067C_misf_G3  (endoplasmic reticulum)

9166. YOR067C_GPImisfoldII
   YOR067C_misf_G3 -> YOR067C_misf_G4  (endoplasmic reticulum)

9167. YOR067C sec Cue1p Ubc6p Ubc7p Hrd1p Hrd3p Der1p complex
   YOR067C_misf_G4 -> YOR067C_misf_G5  (endoplasmic reticulum)

9168. YOR067C_ERADM2_sec_Cue1p_Ubc6p_Ubc7p_Doa10p_complex
   YOR067C_misf_G4 -> YOR067C_misf_G5  (endoplasmic reticulum)

9169. YOR067C_cycle_accumulation
   YOR067C_misf -> YOR067C_misf2  (endoplasmic reticulum)

9170. YOR067C cycle accumulation sec acc kar2p complex
   140 H2O + 140 ATP + YOR067C_misf2 -> 140 H+ + 140 phosphate + 140 ADP + YOR067C_misfolding_acc  (endoplasmic reticulum)

9171. YOR067C ERAD sec Dsk2p Rad23p Uba1p complex
   YOR067C_misf_G6 -> YOR067C_misfolding  (cytoplasm)

9172. YOR067C_degradation_misfolding_c
   YOR067C_misfolding -> YOR067C_subunit  (cytoplasm)

9173. r_YOR067C_subunit_degradation
   750 H2O + 750 ATP + YOR067C_subunit -> 750 H+ + 750 phosphate + 16 L-glutamate + 9 L-methionine + 32 L-alanine + 17 L-glutamine + 750 ADP + 19 L-aspartate + 21 L-glycine + 21 L-arginine + 19 L-asparagine + 37 L-serine + 8 L-cysteine + 10 L-histidine + 48 L-isoleucine + 26 L-proline + 31 L-threonine + 15 L-tryptophan + 29 L-tyrosine + 81 L-leucine + 38 L-lysine + 60 L-phenylalanine + 41 L-valine  (cytoplasm)

9174. YOR067C_COPII_TransM_ERGL1B_sec_Sec12p_Sar1p_Sec23p_Sec24p_Bet1p_Bos1p_complex Pre budding complex forming for soluble proteins
   H2O + GTP + YOR067C -> H+ + phosphate + GDP + YOR067C_COP_coated  (endoplasmic reticulum)

9175. YOR067C Mature
   YOR067C -> YOR067C_mature  (Golgi)

9176. YOR071C ERAD misfold sec Kar2p complex
   15 H2O + 15 ATP + YOR071C -> 15 H+ + 15 phosphate + 15 ADP + YOR071C_misf  (endoplasmic reticulum)

9177. YOR071C_ERAD2B
   YOR071C_misf -> YOR071C_misf_G1  (endoplasmic reticulum)

9178. YOR071C_ER no real function3
   YOR071C_misf_G1 -> YOR071C_misf_G2  (endoplasmic reticulum)

9179. YOR071C_ER no real function4
   YOR071C_misf_G2 -> YOR071C_misf_G3  (endoplasmic reticulum)

9180. YOR071C_GPImisfoldII
   YOR071C_misf_G3 -> YOR071C_misf_G4  (endoplasmic reticulum)

9181. YOR071C_Survaliancecplx formation of misfoled protein_Yos9p_Hrd3p_Hrd1p_Usa1p_Der1p
   YOR071C_misf_G4 -> YOR071C_misf_G5  (endoplasmic reticulum)

9182. YOR071C_cycle_accumulation
   YOR071C_misf -> YOR071C_misf2  (endoplasmic reticulum)

9183. YOR071C cycle accumulation sec acc kar2p complex
   150 H2O + 150 ATP + YOR071C_misf2 -> 150 H+ + 150 phosphate + 150 ADP + YOR071C_misfolding_acc  (endoplasmic reticulum)

9184. YOR071C ERAD sec Dsk2p Rad23p Uba1p complex
   YOR071C_misf_G6 -> YOR071C_misfolding  (cytoplasm)

9185. YOR071C_degradation_misfolding_c
   YOR071C_misfolding -> YOR071C_subunit  (cytoplasm)

9186. r_YOR071C_subunit_degradation
   777 H2O + 777 ATP + YOR071C_subunit -> 777 H+ + 777 phosphate + 19 L-glutamate + 22 L-methionine + 41 L-alanine + 11 L-glutamine + 777 ADP + 19 L-aspartate + 45 L-glycine + 15 L-arginine + 29 L-asparagine + 61 L-serine + 15 L-cysteine + 11 L-histidine + 46 L-isoleucine + 21 L-proline + 40 L-threonine + 20 L-tryptophan + 32 L-tyrosine + 45 L-leucine + 25 L-lysine + 46 L-phenylalanine + 36 L-valine  (cytoplasm)

9187. YOR071C_COPII_TransM_ERGL1B_sec_Sec12p_Sar1p_Sec23p_Sec24p_Bet1p_Bos1p_complex Pre budding complex forming for soluble proteins
   H2O + GTP + YOR071C -> H+ + phosphate + GDP + YOR071C_COP_coated  (endoplasmic reticulum)

9188. YOR071C Mature
   YOR071C -> YOR071C_mature  (Golgi)

9189. YOR074C folding into n
   YOR074C_peptide -> YOR074C_folding  (nucleus)

9190. YOR074C Misfolding
   YOR074C_folding -> YOR074C_misfolding  (nucleus)

9191. YOR074C Misfolding
   YOR074C_misfolding -> YOR074C_subunit  (nucleus)

9192. YOR081C_degradation_misfolding_c
   YOR081C_misfolding -> YOR081C_subunit  (cytoplasm)

9193. r_YOR081C_subunit_degradation
   973 H2O + 973 ATP + YOR081C_subunit -> 973 H+ + 973 phosphate + 30 L-glutamate + 23 L-methionine + 34 L-alanine + 34 L-glutamine + 973 ADP + 33 L-aspartate + 30 L-glycine + 29 L-arginine + 57 L-asparagine + 86 L-serine + 7 L-cysteine + 21 L-histidine + 51 L-isoleucine + 39 L-proline + 48 L-threonine + 8 L-tryptophan + 19 L-tyrosine + 85 L-leucine + 48 L-lysine + 42 L-phenylalanine + 26 L-valine  (cytoplasm)

9194. YOR081C M8 GLNG Golgi N linked glycosylation I sec Och1p complex
   10 GDP-alpha-D-mannose + YOR081C_M8 -> 10 GDP + YOR081C_M8_GNG_G1  (Golgi)

9195. YOR081C M8 GLNG Golgi N linked glycosylation II sec MPOLI complex
   90 GDP-alpha-D-mannose + YOR081C_M8_GNG_G1 -> 90 GDP + YOR081C_M8_GNG_G2  (Golgi)

9196. YOR081C M8 GLNG Golgi N linked glycosylation III sec MPoLII complex
   300 GDP-alpha-D-mannose + YOR081C_M8_GNG_G2 -> 300 GDP + YOR081C_M8_GNG_G3  (Golgi)

9197. YOR081C M8 GLNG Golgi N linked glycosylation II sec Mnn1p Mnn2p Mnn5p complex
   10 GDP-alpha-D-mannose + YOR081C_M8_GNG_G3 -> 10 GDP + YOR081C_M8_GNG_G4  (Golgi)

9198. YOR081C_M8_GNG_G4 Mature
   YOR081C_M8_GNG_G4 -> YOR081C_M8_GNG_G4_mature  (Golgi)

9199. YOR095C folding into n
   YOR095C_peptide -> YOR095C_folding  (nucleus)

9200. YOR095C Misfolding
   YOR095C_folding -> YOR095C_misfolding  (nucleus)

9201. YOR095C Misfolding
   YOR095C_misfolding -> YOR095C_subunit  (nucleus)

9202. YOR099W_degradation_misfolding_c
   YOR099W_misfolding -> YOR099W_subunit  (cytoplasm)

9203. r_YOR099W_subunit_degradation
   483 H2O + 483 ATP + YOR099W_subunit -> 483 H+ + 483 phosphate + 25 L-glutamate + 7 L-methionine + 22 L-alanine + 4 L-glutamine + 483 ADP + 28 L-aspartate + 19 L-glycine + 17 L-arginine + 14 L-asparagine + 30 L-serine + 7 L-cysteine + 15 L-histidine + 20 L-isoleucine + 17 L-proline + 17 L-threonine + 11 L-tryptophan + 26 L-tyrosine + 21 L-leucine + 26 L-lysine + 28 L-phenylalanine + 19 L-valine  (cytoplasm)

9204. YOR099W M8 GLNG Golgi N linked glycosylation I sec Och1p complex
   GDP-alpha-D-mannose + YOR099W_M8 -> GDP + YOR099W_M8_GNG_G1  (Golgi)

9205. YOR099W M8 GLNG Golgi N linked glycosylation II sec MPOLI complex
   9 GDP-alpha-D-mannose + YOR099W_M8_GNG_G1 -> 9 GDP + YOR099W_M8_GNG_G2  (Golgi)

9206. YOR099W M8 GLNG Golgi N linked glycosylation III sec MPoLII complex
   30 GDP-alpha-D-mannose + YOR099W_M8_GNG_G2 -> 30 GDP + YOR099W_M8_GNG_G3  (Golgi)

9207. YOR099W M8 GLNG Golgi N linked glycosylation II sec Mnn1p Mnn2p Mnn5p complex
   GDP-alpha-D-mannose + YOR099W_M8_GNG_G3 -> GDP + YOR099W_M8_GNG_G4  (Golgi)

9208. YOR099W_M8_GNG_G4 Mature
   YOR099W_M8_GNG_G4 -> YOR099W_M8_GNG_G4_mature  (Golgi)

9209. YOR100C folding into m
   YOR100C_peptide -> YOR100C_folding  (mitochondrion)

9210. YOR100C Misfolding
   YOR100C_folding -> YOR100C_misfolding  (mitochondrion)

9211. YOR100C Misfolding
   YOR100C_misfolding -> YOR100C_subunit  (mitochondrion)

9212. YOR108W folding into m
   YOR108W_peptide -> YOR108W_folding  (mitochondrion)

9213. YOR108W Misfolding
   YOR108W_folding -> YOR108W_misfolding  (mitochondrion)

9214. YOR108W Misfolding
   YOR108W_misfolding -> YOR108W_subunit  (mitochondrion)

9215. YOR125C folding into m
   YOR125C_peptide -> YOR125C_folding  (mitochondrion)

9216. YOR125C Misfolding
   YOR125C_folding -> YOR125C_misfolding  (mitochondrion)

9217. YOR125C Misfolding
   YOR125C_misfolding -> YOR125C_subunit  (mitochondrion)

9218. YOR130C folding into m
   YOR130C_peptide -> YOR130C_folding  (mitochondrion)

9219. YOR130C Misfolding
   YOR130C_folding -> YOR130C_misfolding  (mitochondrion)

9220. YOR130C Misfolding
   YOR130C_misfolding -> YOR130C_subunit  (mitochondrion)

9221. YOR136W folding into m
   YOR136W_peptide -> YOR136W_folding  (mitochondrion)

9222. YOR136W Misfolding
   YOR136W_folding -> YOR136W_misfolding  (mitochondrion)

9223. YOR136W Misfolding
   YOR136W_misfolding -> YOR136W_subunit  (mitochondrion)

9224. YOR142W folding into m
   YOR142W_peptide -> YOR142W_folding  (mitochondrion)

9225. YOR142W Misfolding
   YOR142W_folding -> YOR142W_misfolding  (mitochondrion)

9226. YOR142W Misfolding
   YOR142W_misfolding -> YOR142W_subunit  (mitochondrion)

9227. YOR149C_GPI_the luminal part of the protein is attached to a GPI anchor via a phosphoethanolaminethe luminal part of the protein is attached to a GPI anchor via a phosphoethanolamine_GPIR_complex
   6-O-2-O-((2-aminoethyl)phosphoryl)-alpha-D-mannosyl-(1-2)-{alpha-D-mannosyl-2-O-((2-aminoethyl)phosphoryl)-(1-2)-alpha-D-mannosyl-(1-6)-2-O-((2-aminoethyl)phosphoryl)-alpha-D-mannosyl-(1-4)-alpha-D-glucosaminyl}-O-acyl-1-phosphatidyl-1D-myo-inositol + YOR149C -> H2O + YOR149C_GPI_G1  (endoplasmic reticulum)

9228. YOR149C_GPI_removal of the unsaturated acyl chain at the sn-2 position of diacylglycerol to form lyso-GPI_Per1p
   H2O + YOR149C_GPI_G2 -> oleate + YOR149C_GPI_G3  (endoplasmic reticulum)

9229. YOR149C_GPI_C26 saturated acyl chain is transferred to the sn-2 position_Gup1p
   hexacosanoyl-CoA + YOR149C_GPI_G3 -> H+ + coenzyme A + YOR149C_GPI_G4  (endoplasmic reticulum)

9230. YOR149C_degradation_misfolding_c
   YOR149C_misfolding -> YOR149C_subunit  (cytoplasm)

9231. r_YOR149C_subunit_degradation
   643 H2O + 643 ATP + YOR149C_subunit -> 643 H+ + 643 phosphate + 16 L-glutamate + 13 L-methionine + 12 L-alanine + 16 L-glutamine + 643 ADP + 16 L-aspartate + 22 L-glycine + 15 L-arginine + 30 L-asparagine + 36 L-serine + 5 L-cysteine + 16 L-histidine + 41 L-isoleucine + 24 L-proline + 34 L-threonine + 9 L-tryptophan + 20 L-tyrosine + 77 L-leucine + 26 L-lysine + 39 L-phenylalanine + 29 L-valine  (cytoplasm)

9232. YOR149C GPI G6 M8 GLNG Golgi N linked glycosylation I sec Och1p complex
   2 GDP-alpha-D-mannose + YOR149C_GPI_G6_M8 -> 2 GDP + YOR149C_GPI_G6_M8_GNG_G1  (Golgi)

9233. YOR149C GPI G6 M8 GLNG Golgi N linked glycosylation II sec MPOLI complex
   18 GDP-alpha-D-mannose + YOR149C_GPI_G6_M8_GNG_G1 -> 18 GDP + YOR149C_GPI_G6_M8_GNG_G2  (Golgi)

9234. YOR149C GPI G6 M8 GLNG Golgi N linked glycosylation III sec MPoLII complex
   60 GDP-alpha-D-mannose + YOR149C_GPI_G6_M8_GNG_G2 -> 60 GDP + YOR149C_GPI_G6_M8_GNG_G3  (Golgi)

9235. YOR149C GPI G6 M8 GLNG Golgi N linked glycosylation II sec Mnn1p Mnn2p Mnn5p complex
   2 GDP-alpha-D-mannose + YOR149C_GPI_G6_M8_GNG_G3 -> 2 GDP + YOR149C_GPI_G6_M8_GNG_G4  (Golgi)

9236. YOR149C_GPI_G6_M8_GNG_G4 Mature
   YOR149C_GPI_G6_M8_GNG_G4 -> YOR149C_GPI_G6_M8_GNG_G4_mature  (Golgi)

9237. YOR161C_degradation_misfolding_c
   YOR161C_misfolding -> YOR161C_subunit  (cytoplasm)

9238. r_YOR161C_subunit_degradation
   700 H2O + 700 ATP + YOR161C_subunit -> 700 H+ + 700 phosphate + 12 L-glutamate + 18 L-methionine + 47 L-alanine + 15 L-glutamine + 700 ADP + 19 L-aspartate + 39 L-glycine + 21 L-arginine + 27 L-asparagine + 45 L-serine + 12 L-cysteine + 10 L-histidine + 41 L-isoleucine + 25 L-proline + 25 L-threonine + 11 L-tryptophan + 30 L-tyrosine + 46 L-leucine + 16 L-lysine + 43 L-phenylalanine + 38 L-valine  (cytoplasm)

9239. YOR161C M8 GLNG Golgi N linked glycosylation I sec Och1p complex
   GDP-alpha-D-mannose + YOR161C_M8 -> GDP + YOR161C_M8_GNG_G1  (Golgi)

9240. YOR161C M8 GLNG Golgi N linked glycosylation II sec MPOLI complex
   9 GDP-alpha-D-mannose + YOR161C_M8_GNG_G1 -> 9 GDP + YOR161C_M8_GNG_G2  (Golgi)

9241. YOR161C M8 GLNG Golgi N linked glycosylation III sec MPoLII complex
   30 GDP-alpha-D-mannose + YOR161C_M8_GNG_G2 -> 30 GDP + YOR161C_M8_GNG_G3  (Golgi)

9242. YOR161C M8 GLNG Golgi N linked glycosylation II sec Mnn1p Mnn2p Mnn5p complex
   GDP-alpha-D-mannose + YOR161C_M8_GNG_G3 -> GDP + YOR161C_M8_GNG_G4  (Golgi)

9243. YOR161C_M8_GNG_G4 Mature
   YOR161C_M8_GNG_G4 -> YOR161C_M8_GNG_G4_mature  (Golgi)

9244. YOR171C ERAD misfold sec Kar2p complex
   16 H2O + 16 ATP + YOR171C -> 16 H+ + 16 phosphate + 16 ADP + YOR171C_misf  (endoplasmic reticulum)

9245. YOR171C_ERAD2B
   YOR171C_misf -> YOR171C_misf_G1  (endoplasmic reticulum)

9246. YOR171C_ER no real function3
   YOR171C_misf_G1 -> YOR171C_misf_G2  (endoplasmic reticulum)

9247. YOR171C_ER no real function4
   YOR171C_misf_G2 -> YOR171C_misf_G3  (endoplasmic reticulum)

9248. YOR171C_GPImisfoldII
   YOR171C_misf_G3 -> YOR171C_misf_G4  (endoplasmic reticulum)

9249. YOR171C_Survaliancecplx formation of misfoled protein_Yos9p_Hrd3p_Hrd1p_Usa1p_Der1p
   YOR171C_misf_G4 -> YOR171C_misf_G5  (endoplasmic reticulum)

9250. YOR171C_cycle_accumulation
   YOR171C_misf -> YOR171C_misf2  (endoplasmic reticulum)

9251. YOR171C cycle accumulation sec acc kar2p complex
   160 H2O + 160 ATP + YOR171C_misf2 -> 160 H+ + 160 phosphate + 160 ADP + YOR171C_misfolding_acc  (endoplasmic reticulum)

9252. YOR171C ERAD sec Dsk2p Rad23p Uba1p complex
   YOR171C_misf_G6 -> YOR171C_misfolding  (cytoplasm)

9253. YOR171C_degradation_misfolding_c
   YOR171C_misfolding -> YOR171C_subunit  (cytoplasm)

9254. r_YOR171C_subunit_degradation
   811 H2O + 811 ATP + YOR171C_subunit -> 811 H+ + 811 phosphate + 38 L-glutamate + 14 L-methionine + 28 L-alanine + 15 L-glutamine + 811 ADP + 42 L-aspartate + 33 L-glycine + 21 L-arginine + 43 L-asparagine + 60 L-serine + 12 L-cysteine + 12 L-histidine + 44 L-isoleucine + 37 L-proline + 34 L-threonine + 5 L-tryptophan + 17 L-tyrosine + 61 L-leucine + 52 L-lysine + 24 L-phenylalanine + 33 L-valine  (cytoplasm)

9255. YOR171C_s_COPII_normal_ERGL1A_sec_Sec12p_Sar1p_Sec23p_Sec24p_Erv29p_Bet1p_Bos1p_complex Pre budding complex forming for soluble proteins
   H2O + GTP + YOR171C -> H+ + phosphate + GDP + YOR171C_COP_coated  (endoplasmic reticulum)

9256. YOR171C Mature
   YOR171C -> YOR171C_mature  (Golgi)

9257. YOR175C ERAD misfold sec Kar2p complex
   16 H2O + 16 ATP + YOR175C -> 16 H+ + 16 phosphate + 16 ADP + YOR175C_misf  (endoplasmic reticulum)

9258. YOR175C_ERAD2B
   YOR175C_misf -> YOR175C_misf_G1  (endoplasmic reticulum)

9259. YOR175C_ER no real function3
   YOR175C_misf_G1 -> YOR175C_misf_G2  (endoplasmic reticulum)

9260. YOR175C_ER no real function4
   YOR175C_misf_G2 -> YOR175C_misf_G3  (endoplasmic reticulum)

9261. YOR175C_GPImisfoldII
   YOR175C_misf_G3 -> YOR175C_misf_G4  (endoplasmic reticulum)

9262. YOR175C sec Cue1p Ubc6p Ubc7p Hrd1p Hrd3p Der1p complex
   YOR175C_misf_G4 -> YOR175C_misf_G5  (endoplasmic reticulum)

9263. YOR175C_ERADM2_sec_Cue1p_Ubc6p_Ubc7p_Doa10p_complex
   YOR175C_misf_G4 -> YOR175C_misf_G5  (endoplasmic reticulum)

9264. YOR175C_cycle_accumulation
   YOR175C_misf -> YOR175C_misf2  (endoplasmic reticulum)

9265. YOR175C cycle accumulation sec acc kar2p complex
   160 H2O + 160 ATP + YOR175C_misf2 -> 160 H+ + 160 phosphate + 160 ADP + YOR175C_misfolding_acc  (endoplasmic reticulum)

9266. YOR175C ERAD sec Dsk2p Rad23p Uba1p complex
   YOR175C_misf_G6 -> YOR175C_misfolding  (cytoplasm)

9267. YOR175C_degradation_misfolding_c
   YOR175C_misfolding -> YOR175C_subunit  (cytoplasm)

9268. r_YOR175C_subunit_degradation
   804 H2O + 804 ATP + YOR175C_subunit -> 804 H+ + 804 phosphate + 35 L-glutamate + 20 L-methionine + 31 L-alanine + 15 L-glutamine + 804 ADP + 23 L-aspartate + 38 L-glycine + 33 L-arginine + 23 L-asparagine + 44 L-serine + 9 L-cysteine + 14 L-histidine + 42 L-isoleucine + 27 L-proline + 34 L-threonine + 14 L-tryptophan + 31 L-tyrosine + 58 L-leucine + 54 L-lysine + 50 L-phenylalanine + 25 L-valine  (cytoplasm)

9269. YOR175C_COPII_TransM_ERGL1B_sec_Sec12p_Sar1p_Sec23p_Sec24p_Bet1p_Bos1p_complex Pre budding complex forming for soluble proteins
   H2O + GTP + YOR175C -> H+ + phosphate + GDP + YOR175C_COP_coated  (endoplasmic reticulum)

9270. YOR175C Mature
   YOR175C -> YOR175C_mature  (Golgi)

9271. YOR176W folding into m
   YOR176W_peptide -> YOR176W_folding  (mitochondrion)

9272. YOR176W Misfolding
   YOR176W_folding -> YOR176W_misfolding  (mitochondrion)

9273. YOR176W Misfolding
   YOR176W_misfolding -> YOR176W_subunit  (mitochondrion)

9274. YOR190W_degradation_misfolding_c
   YOR190W_misfolding -> YOR190W_subunit  (cytoplasm)

9275. r_YOR190W_subunit_degradation
   551 H2O + 551 ATP + YOR190W_subunit -> 551 H+ + 551 phosphate + 32 L-glutamate + 6 L-methionine + 25 L-alanine + 15 L-glutamine + 551 ADP + 28 L-aspartate + 24 L-glycine + 15 L-arginine + 30 L-asparagine + 23 L-serine + 6 L-cysteine + 13 L-histidine + 33 L-isoleucine + 15 L-proline + 20 L-threonine + 14 L-tryptophan + 26 L-tyrosine + 34 L-leucine + 30 L-lysine + 18 L-phenylalanine + 18 L-valine  (cytoplasm)

9276. YOR190W M8 GLNG Golgi N linked glycosylation I sec Och1p complex
   GDP-alpha-D-mannose + YOR190W_M8 -> GDP + YOR190W_M8_GNG_G1  (Golgi)

9277. YOR190W M8 GLNG Golgi N linked glycosylation II sec MPOLI complex
   9 GDP-alpha-D-mannose + YOR190W_M8_GNG_G1 -> 9 GDP + YOR190W_M8_GNG_G2  (Golgi)

9278. YOR190W M8 GLNG Golgi N linked glycosylation III sec MPoLII complex
   30 GDP-alpha-D-mannose + YOR190W_M8_GNG_G2 -> 30 GDP + YOR190W_M8_GNG_G3  (Golgi)

9279. YOR190W M8 GLNG Golgi N linked glycosylation II sec Mnn1p Mnn2p Mnn5p complex
   GDP-alpha-D-mannose + YOR190W_M8_GNG_G3 -> GDP + YOR190W_M8_GNG_G4  (Golgi)

9280. YOR190W_M8_GNG_G4 Mature
   YOR190W_M8_GNG_G4 -> YOR190W_M8_GNG_G4_mature  (Golgi)

9281. YOR192C ERAD misfold sec Kar2p complex
   15 H2O + 15 ATP + YOR192C -> 15 H+ + 15 phosphate + 15 ADP + YOR192C_misf  (endoplasmic reticulum)

9282. YOR192C_ERAD2B
   YOR192C_misf -> YOR192C_misf_G1  (endoplasmic reticulum)

9283. YOR192C_ER no real function3
   YOR192C_misf_G1 -> YOR192C_misf_G2  (endoplasmic reticulum)

9284. YOR192C_ER no real function4
   YOR192C_misf_G2 -> YOR192C_misf_G3  (endoplasmic reticulum)

9285. YOR192C_GPImisfoldII
   YOR192C_misf_G3 -> YOR192C_misf_G4  (endoplasmic reticulum)

9286. YOR192C_Survaliancecplx formation of misfoled protein_Yos9p_Hrd3p_Hrd1p_Usa1p_Der1p
   YOR192C_misf_G4 -> YOR192C_misf_G5  (endoplasmic reticulum)

9287. YOR192C_cycle_accumulation
   YOR192C_misf -> YOR192C_misf2  (endoplasmic reticulum)

9288. YOR192C cycle accumulation sec acc kar2p complex
   150 H2O + 150 ATP + YOR192C_misf2 -> 150 H+ + 150 phosphate + 150 ADP + YOR192C_misfolding_acc  (endoplasmic reticulum)

9289. YOR192C ERAD sec Dsk2p Rad23p Uba1p complex
   YOR192C_misf_G6 -> YOR192C_misfolding  (cytoplasm)

9290. YOR192C_degradation_misfolding_c
   YOR192C_misfolding -> YOR192C_subunit  (cytoplasm)

9291. r_YOR192C_subunit_degradation
   778 H2O + 778 ATP + YOR192C_subunit -> 778 H+ + 778 phosphate + 22 L-glutamate + 19 L-methionine + 41 L-alanine + 9 L-glutamine + 778 ADP + 20 L-aspartate + 48 L-glycine + 15 L-arginine + 27 L-asparagine + 57 L-serine + 16 L-cysteine + 11 L-histidine + 48 L-isoleucine + 19 L-proline + 41 L-threonine + 20 L-tryptophan + 30 L-tyrosine + 46 L-leucine + 26 L-lysine + 48 L-phenylalanine + 37 L-valine  (cytoplasm)

9292. YOR192C_COPII_TransM_ERGL1B_sec_Sec12p_Sar1p_Sec23p_Sec24p_Bet1p_Bos1p_complex Pre budding complex forming for soluble proteins
   H2O + GTP + YOR192C -> H+ + phosphate + GDP + YOR192C_COP_coated  (endoplasmic reticulum)

9293. YOR192C Mature
   YOR192C -> YOR192C_mature  (Golgi)

9294. YOR196C folding into m
   YOR196C_peptide -> YOR196C_folding  (mitochondrion)

9295. YOR196C Misfolding
   YOR196C_folding -> YOR196C_misfolding  (mitochondrion)

9296. YOR196C Misfolding
   YOR196C_misfolding -> YOR196C_subunit  (mitochondrion)

9297. YOR221C folding into m
   YOR221C_peptide -> YOR221C_folding  (mitochondrion)

9298. YOR221C Misfolding
   YOR221C_folding -> YOR221C_misfolding  (mitochondrion)

9299. YOR221C Misfolding
   YOR221C_misfolding -> YOR221C_subunit  (mitochondrion)

9300. YOR222W folding into m
   YOR222W_peptide -> YOR222W_folding  (mitochondrion)

9301. YOR222W Misfolding
   YOR222W_folding -> YOR222W_misfolding  (mitochondrion)

9302. YOR222W Misfolding
   YOR222W_misfolding -> YOR222W_subunit  (mitochondrion)

9303. YOR226C folding into m
   YOR226C_peptide -> YOR226C_folding  (mitochondrion)

9304. YOR226C Misfolding
   YOR226C_folding -> YOR226C_misfolding  (mitochondrion)

9305. YOR226C Misfolding
   YOR226C_misfolding -> YOR226C_subunit  (mitochondrion)

9306. YOR241W folding into m
   YOR241W_peptide -> YOR241W_folding  (mitochondrion)

9307. YOR241W Misfolding
   YOR241W_folding -> YOR241W_misfolding  (mitochondrion)

9308. YOR241W Misfolding
   YOR241W_misfolding -> YOR241W_subunit  (mitochondrion)

9309. YOR245C ERAD misfold sec Kar2p complex
   10 H2O + 10 ATP + YOR245C -> 10 H+ + 10 phosphate + 10 ADP + YOR245C_misf  (endoplasmic reticulum)

9310. YOR245C_ERAD2B
   YOR245C_misf -> YOR245C_misf_G1  (endoplasmic reticulum)

9311. YOR245C_ER no real function3
   YOR245C_misf_G1 -> YOR245C_misf_G2  (endoplasmic reticulum)

9312. YOR245C_ER no real function4
   YOR245C_misf_G2 -> YOR245C_misf_G3  (endoplasmic reticulum)

9313. YOR245C_GPImisfoldII
   YOR245C_misf_G3 -> YOR245C_misf_G4  (endoplasmic reticulum)

9314. YOR245C sec Cue1p Ubc6p Ubc7p Hrd1p Hrd3p Der1p complex
   YOR245C_misf_G4 -> YOR245C_misf_G5  (endoplasmic reticulum)

9315. YOR245C_ERADM2_sec_Cue1p_Ubc6p_Ubc7p_Doa10p_complex
   YOR245C_misf_G4 -> YOR245C_misf_G5  (endoplasmic reticulum)

9316. YOR245C_cycle_accumulation
   YOR245C_misf -> YOR245C_misf2  (endoplasmic reticulum)

9317. YOR245C cycle accumulation sec acc kar2p complex
   100 H2O + 100 ATP + YOR245C_misf2 -> 100 H+ + 100 phosphate + 100 ADP + YOR245C_misfolding_acc  (endoplasmic reticulum)

9318. YOR245C ERAD sec Dsk2p Rad23p Uba1p complex
   YOR245C_misf_G6 -> YOR245C_misfolding  (cytoplasm)

9319. YOR245C_degradation_misfolding_c
   YOR245C_misfolding -> YOR245C_subunit  (cytoplasm)

9320. r_YOR245C_subunit_degradation
   543 H2O + 543 ATP + YOR245C_subunit -> 543 H+ + 543 phosphate + 19 L-glutamate + 5 L-methionine + 21 L-alanine + 9 L-glutamine + 543 ADP + 13 L-aspartate + 26 L-glycine + 24 L-arginine + 24 L-asparagine + 30 L-serine + 7 L-cysteine + 7 L-histidine + 32 L-isoleucine + 24 L-proline + 27 L-threonine + 6 L-tryptophan + 21 L-tyrosine + 43 L-leucine + 29 L-lysine + 28 L-phenylalanine + 24 L-valine  (cytoplasm)

9321. YOR245C_COPII_TransM_ERGL1B_sec_Sec12p_Sar1p_Sec23p_Sec24p_Bet1p_Bos1p_complex Pre budding complex forming for soluble proteins
   H2O + GTP + YOR245C -> H+ + phosphate + GDP + YOR245C_COP_coated  (endoplasmic reticulum)

9322. YOR245C Mature
   YOR245C -> YOR245C_mature  (Golgi)

9323. YOR270C ERAD misfold sec Kar2p complex
   21 H2O + 21 ATP + YOR270C -> 21 H+ + 21 phosphate + 21 ADP + YOR270C_misf  (endoplasmic reticulum)

9324. YOR270C_ERAD2B
   YOR270C_misf -> YOR270C_misf_G1  (endoplasmic reticulum)

9325. YOR270C_ER no real function3
   YOR270C_misf_G1 -> YOR270C_misf_G2  (endoplasmic reticulum)

9326. YOR270C_ER no real function4
   YOR270C_misf_G2 -> YOR270C_misf_G3  (endoplasmic reticulum)

9327. YOR270C_GPImisfoldII
   YOR270C_misf_G3 -> YOR270C_misf_G4  (endoplasmic reticulum)

9328. YOR270C_Survaliancecplx formation of misfoled protein_Yos9p_Hrd3p_Hrd1p_Usa1p_Der1p
   YOR270C_misf_G4 -> YOR270C_misf_G5  (endoplasmic reticulum)

9329. YOR270C_cycle_accumulation
   YOR270C_misf -> YOR270C_misf2  (endoplasmic reticulum)

9330. YOR270C cycle accumulation sec acc kar2p complex
   210 H2O + 210 ATP + YOR270C_misf2 -> 210 H+ + 210 phosphate + 210 ADP + YOR270C_misfolding_acc  (endoplasmic reticulum)

9331. YOR270C ERAD sec Dsk2p Rad23p Uba1p complex
   YOR270C_misf_G6 -> YOR270C_misfolding  (cytoplasm)

9332. YOR270C_degradation_misfolding_c
   YOR270C_misfolding -> YOR270C_subunit  (cytoplasm)

9333. r_YOR270C_subunit_degradation
   1092 H2O + 1092 ATP + YOR270C_subunit -> 1092 H+ + 1092 phosphate + 53 L-glutamate + 33 L-methionine + 62 L-alanine + 28 L-glutamine + 1092 ADP + 50 L-aspartate + 50 L-glycine + 31 L-arginine + 32 L-asparagine + 61 L-serine + 7 L-cysteine + 21 L-histidine + 61 L-isoleucine + 23 L-proline + 45 L-threonine + 15 L-tryptophan + 35 L-tyrosine + 87 L-leucine + 45 L-lysine + 53 L-phenylalanine + 49 L-valine  (cytoplasm)

9334. YOR270C_COPII_TransM_ERGL1B_sec_Sec12p_Sar1p_Sec23p_Sec24p_Bet1p_Bos1p_complex Pre budding complex forming for soluble proteins
   H2O + GTP + YOR270C -> H+ + phosphate + GDP + YOR270C_COP_coated  (endoplasmic reticulum)

9335. YOR270C Mature
   YOR270C -> YOR270C_mature  (Golgi)

9336. YOR273C ERAD misfold sec Kar2p complex
   17 H2O + 17 ATP + YOR273C -> 17 H+ + 17 phosphate + 17 ADP + YOR273C_misf  (endoplasmic reticulum)

9337. YOR273C_ERAD2B
   YOR273C_misf -> YOR273C_misf_G1  (endoplasmic reticulum)

9338. YOR273C_ER no real function3
   YOR273C_misf_G1 -> YOR273C_misf_G2  (endoplasmic reticulum)

9339. YOR273C_ER no real function4
   YOR273C_misf_G2 -> YOR273C_misf_G3  (endoplasmic reticulum)

9340. YOR273C_GPImisfoldII
   YOR273C_misf_G3 -> YOR273C_misf_G4  (endoplasmic reticulum)

9341. YOR273C_Survaliancecplx formation of misfoled protein_Yos9p_Hrd3p_Hrd1p_Usa1p_Der1p
   YOR273C_misf_G4 -> YOR273C_misf_G5  (endoplasmic reticulum)

9342. YOR273C_cycle_accumulation
   YOR273C_misf -> YOR273C_misf2  (endoplasmic reticulum)

9343. YOR273C cycle accumulation sec acc kar2p complex
   170 H2O + 170 ATP + YOR273C_misf2 -> 170 H+ + 170 phosphate + 170 ADP + YOR273C_misfolding_acc  (endoplasmic reticulum)

9344. YOR273C ERAD sec Dsk2p Rad23p Uba1p complex
   YOR273C_misf_G6 -> YOR273C_misfolding  (cytoplasm)

9345. YOR273C_degradation_misfolding_c
   YOR273C_misfolding -> YOR273C_subunit  (cytoplasm)

9346. r_YOR273C_subunit_degradation
   856 H2O + 856 ATP + YOR273C_subunit -> 856 H+ + 856 phosphate + 33 L-glutamate + 25 L-methionine + 47 L-alanine + 13 L-glutamine + 856 ADP + 27 L-aspartate + 46 L-glycine + 31 L-arginine + 20 L-asparagine + 56 L-serine + 5 L-cysteine + 9 L-histidine + 38 L-isoleucine + 43 L-proline + 47 L-threonine + 13 L-tryptophan + 22 L-tyrosine + 66 L-leucine + 32 L-lysine + 39 L-phenylalanine + 48 L-valine  (cytoplasm)

9347. YOR273C_COPII_TransM_ERGL1B_sec_Sec12p_Sar1p_Sec23p_Sec24p_Bet1p_Bos1p_complex Pre budding complex forming for soluble proteins
   H2O + GTP + YOR273C -> H+ + phosphate + GDP + YOR273C_COP_coated  (endoplasmic reticulum)

9348. YOR273C Mature
   YOR273C -> YOR273C_mature  (Golgi)

9349. YOR285W folding into m
   YOR285W_peptide -> YOR285W_folding  (mitochondrion)

9350. YOR285W Misfolding
   YOR285W_folding -> YOR285W_misfolding  (mitochondrion)

9351. YOR285W Misfolding
   YOR285W_misfolding -> YOR285W_subunit  (mitochondrion)

9352. YOR286W folding into m
   YOR286W_peptide -> YOR286W_folding  (mitochondrion)

9353. YOR286W Misfolding
   YOR286W_folding -> YOR286W_misfolding  (mitochondrion)

9354. YOR286W Misfolding
   YOR286W_misfolding -> YOR286W_subunit  (mitochondrion)

9355. YOR306C_degradation_misfolding_c
   YOR306C_misfolding -> YOR306C_subunit  (cytoplasm)

9356. r_YOR306C_subunit_degradation
   677 H2O + 677 ATP + YOR306C_subunit -> 677 H+ + 677 phosphate + 23 L-glutamate + 11 L-methionine + 30 L-alanine + 9 L-glutamine + 677 ADP + 23 L-aspartate + 44 L-glycine + 16 L-arginine + 16 L-asparagine + 52 L-serine + 14 L-cysteine + 10 L-histidine + 41 L-isoleucine + 16 L-proline + 39 L-threonine + 9 L-tryptophan + 23 L-tyrosine + 47 L-leucine + 19 L-lysine + 40 L-phenylalanine + 40 L-valine  (cytoplasm)

9357. YOR306C M8 GLNG Golgi N linked glycosylation I sec Och1p complex
   3 GDP-alpha-D-mannose + YOR306C_M8 -> 3 GDP + YOR306C_M8_GNG_G1  (Golgi)

9358. YOR306C M8 GLNG Golgi N linked glycosylation II sec MPOLI complex
   27 GDP-alpha-D-mannose + YOR306C_M8_GNG_G1 -> 27 GDP + YOR306C_M8_GNG_G2  (Golgi)

9359. YOR306C M8 GLNG Golgi N linked glycosylation III sec MPoLII complex
   90 GDP-alpha-D-mannose + YOR306C_M8_GNG_G2 -> 90 GDP + YOR306C_M8_GNG_G3  (Golgi)

9360. YOR306C M8 GLNG Golgi N linked glycosylation II sec Mnn1p Mnn2p Mnn5p complex
   3 GDP-alpha-D-mannose + YOR306C_M8_GNG_G3 -> 3 GDP + YOR306C_M8_GNG_G4  (Golgi)

9361. YOR306C_M8_GNG_G4 Mature
   YOR306C_M8_GNG_G4 -> YOR306C_M8_GNG_G4_mature  (Golgi)

9362. YOR311C_degradation_misfolding_c
   YOR311C_misfolding -> YOR311C_subunit  (cytoplasm)

9363. r_YOR311C_subunit_degradation
   377 H2O + 377 ATP + YOR311C_subunit -> 377 H+ + 377 phosphate + 12 L-glutamate + 6 L-methionine + 19 L-alanine + 4 L-glutamine + 377 ADP + 11 L-aspartate + 16 L-glycine + 9 L-arginine + 13 L-asparagine + 26 L-serine + 2 L-cysteine + 8 L-histidine + 25 L-isoleucine + 12 L-proline + 19 L-threonine + 8 L-tryptophan + 12 L-tyrosine + 32 L-leucine + 18 L-lysine + 20 L-phenylalanine + 19 L-valine  (cytoplasm)

9364. YOR311C M8 GLNG Golgi N linked glycosylation I sec Och1p complex
   3 GDP-alpha-D-mannose + YOR311C_M8 -> 3 GDP + YOR311C_M8_GNG_G1  (Golgi)

9365. YOR311C M8 GLNG Golgi N linked glycosylation II sec MPOLI complex
   27 GDP-alpha-D-mannose + YOR311C_M8_GNG_G1 -> 27 GDP + YOR311C_M8_GNG_G2  (Golgi)

9366. YOR311C M8 GLNG Golgi N linked glycosylation III sec MPoLII complex
   90 GDP-alpha-D-mannose + YOR311C_M8_GNG_G2 -> 90 GDP + YOR311C_M8_GNG_G3  (Golgi)

9367. YOR311C M8 GLNG Golgi N linked glycosylation II sec Mnn1p Mnn2p Mnn5p complex
   3 GDP-alpha-D-mannose + YOR311C_M8_GNG_G3 -> 3 GDP + YOR311C_M8_GNG_G4  (Golgi)

9368. YOR311C_M8_GNG_G4 Mature
   YOR311C_M8_GNG_G4 -> YOR311C_M8_GNG_G4_mature  (Golgi)

9369. YOR316C folding into m
   YOR316C_peptide -> YOR316C_folding  (mitochondrion)

9370. YOR316C Misfolding
   YOR316C_folding -> YOR316C_misfolding  (mitochondrion)

9371. YOR316C Misfolding
   YOR316C_misfolding -> YOR316C_subunit  (mitochondrion)

9372. YOR321W_degradation_misfolding_c
   YOR321W_misfolding -> YOR321W_subunit  (cytoplasm)

9373. r_YOR321W_subunit_degradation
   978 H2O + 978 ATP + YOR321W_subunit -> 978 H+ + 978 phosphate + 36 L-glutamate + 23 L-methionine + 42 L-alanine + 17 L-glutamine + 978 ADP + 36 L-aspartate + 50 L-glycine + 31 L-arginine + 28 L-asparagine + 59 L-serine + 11 L-cysteine + 22 L-histidine + 47 L-isoleucine + 35 L-proline + 34 L-threonine + 25 L-tryptophan + 38 L-tyrosine + 78 L-leucine + 35 L-lysine + 49 L-phenylalanine + 58 L-valine  (cytoplasm)

9374. YOR321W M8 GLNG Golgi N linked glycosylation I sec Och1p complex
   3 GDP-alpha-D-mannose + YOR321W_M8 -> 3 GDP + YOR321W_M8_GNG_G1  (Golgi)

9375. YOR321W M8 GLNG Golgi N linked glycosylation II sec MPOLI complex
   27 GDP-alpha-D-mannose + YOR321W_M8_GNG_G1 -> 27 GDP + YOR321W_M8_GNG_G2  (Golgi)

9376. YOR321W M8 GLNG Golgi N linked glycosylation III sec MPoLII complex
   90 GDP-alpha-D-mannose + YOR321W_M8_GNG_G2 -> 90 GDP + YOR321W_M8_GNG_G3  (Golgi)

9377. YOR321W M8 GLNG Golgi N linked glycosylation II sec Mnn1p Mnn2p Mnn5p complex
   3 GDP-alpha-D-mannose + YOR321W_M8_GNG_G3 -> 3 GDP + YOR321W_M8_GNG_G4  (Golgi)

9378. YOR321W_M8_GNG_G4 Mature
   YOR321W_M8_GNG_G4 -> YOR321W_M8_GNG_G4_mature  (Golgi)

9379. YOR323C folding into n
   YOR323C_peptide -> YOR323C_folding  (nucleus)

9380. YOR323C Misfolding
   YOR323C_folding -> YOR323C_misfolding  (nucleus)

9381. YOR323C Misfolding
   YOR323C_misfolding -> YOR323C_subunit  (nucleus)

9382. YOR332W ERAD misfold sec Kar2p complex
   6 H2O + 6 ATP + YOR332W -> 6 H+ + 6 phosphate + 6 ADP + YOR332W_misf  (endoplasmic reticulum)

9383. YOR332W_ERAD2B
   YOR332W_misf -> YOR332W_misf_G1  (endoplasmic reticulum)

9384. YOR332W_ER no real function3
   YOR332W_misf_G1 -> YOR332W_misf_G2  (endoplasmic reticulum)

9385. YOR332W_ER no real function4
   YOR332W_misf_G2 -> YOR332W_misf_G3  (endoplasmic reticulum)

9386. YOR332W_GPImisfoldII
   YOR332W_misf_G3 -> YOR332W_misf_G4  (endoplasmic reticulum)

9387. YOR332W_Survaliancecplx formation of misfoled protein_Yos9p_Hrd3p_Hrd1p_Usa1p_Der1p
   YOR332W_misf_G4 -> YOR332W_misf_G5  (endoplasmic reticulum)

9388. YOR332W_cycle_accumulation
   YOR332W_misf -> YOR332W_misf2  (endoplasmic reticulum)

9389. YOR332W cycle accumulation sec acc kar2p complex
   60 H2O + 60 ATP + YOR332W_misf2 -> 60 H+ + 60 phosphate + 60 ADP + YOR332W_misfolding_acc  (endoplasmic reticulum)

9390. YOR332W ERAD sec Dsk2p Rad23p Uba1p complex
   YOR332W_misf_G6 -> YOR332W_misfolding  (cytoplasm)

9391. YOR332W_degradation_misfolding_c
   YOR332W_misfolding -> YOR332W_subunit  (cytoplasm)

9392. r_YOR332W_subunit_degradation
   302 H2O + 302 ATP + YOR332W_subunit -> 302 H+ + 302 phosphate + 28 L-glutamate + 7 L-methionine + 18 L-alanine + 9 L-glutamine + 302 ADP + 13 L-aspartate + 7 L-glycine + 11 L-arginine + 16 L-asparagine + 16 L-serine + 20 L-isoleucine + 6 L-proline + 9 L-threonine + 5 L-tyrosine + 27 L-leucine + 26 L-lysine + 5 L-phenylalanine + 11 L-valine  (cytoplasm)

9393. YOR332W_s_COPII_normal_ERGL1A_sec_Sec12p_Sar1p_Sec23p_Sec24p_Erv29p_Bet1p_Bos1p_complex Pre budding complex forming for soluble proteins
   H2O + GTP + YOR332W -> H+ + phosphate + GDP + YOR332W_COP_coated  (endoplasmic reticulum)

9394. YOR332W Mature
   YOR332W -> YOR332W_mature  (Golgi)

9395. YOR334W folding into m
   YOR334W_peptide -> YOR334W_folding  (mitochondrion)

9396. YOR334W Misfolding
   YOR334W_folding -> YOR334W_misfolding  (mitochondrion)

9397. YOR334W Misfolding
   YOR334W_misfolding -> YOR334W_subunit  (mitochondrion)

9398. YOR348C_degradation_misfolding_c
   YOR348C_misfolding -> YOR348C_subunit  (cytoplasm)

9399. r_YOR348C_subunit_degradation
   815 H2O + 815 ATP + YOR348C_subunit -> 815 H+ + 815 phosphate + 22 L-glutamate + 11 L-methionine + 49 L-alanine + 13 L-glutamine + 815 ADP + 26 L-aspartate + 58 L-glycine + 24 L-arginine + 25 L-asparagine + 50 L-serine + 16 L-cysteine + 12 L-histidine + 55 L-isoleucine + 26 L-proline + 37 L-threonine + 18 L-tryptophan + 22 L-tyrosine + 55 L-leucine + 25 L-lysine + 36 L-phenylalanine + 48 L-valine  (cytoplasm)

9400. YOR348C M8 GLNG Golgi N linked glycosylation I sec Och1p complex
   2 GDP-alpha-D-mannose + YOR348C_M8 -> 2 GDP + YOR348C_M8_GNG_G1  (Golgi)

9401. YOR348C M8 GLNG Golgi N linked glycosylation II sec MPOLI complex
   18 GDP-alpha-D-mannose + YOR348C_M8_GNG_G1 -> 18 GDP + YOR348C_M8_GNG_G2  (Golgi)

9402. YOR348C M8 GLNG Golgi N linked glycosylation III sec MPoLII complex
   60 GDP-alpha-D-mannose + YOR348C_M8_GNG_G2 -> 60 GDP + YOR348C_M8_GNG_G3  (Golgi)

9403. YOR348C M8 GLNG Golgi N linked glycosylation II sec Mnn1p Mnn2p Mnn5p complex
   2 GDP-alpha-D-mannose + YOR348C_M8_GNG_G3 -> 2 GDP + YOR348C_M8_GNG_G4  (Golgi)

9404. YOR348C_M8_GNG_G4 Mature
   YOR348C_M8_GNG_G4 -> YOR348C_M8_GNG_G4_mature  (Golgi)

9405. YOR374W folding into m
   YOR374W_peptide -> YOR374W_folding  (mitochondrion)

9406. YOR374W Misfolding
   YOR374W_folding -> YOR374W_misfolding  (mitochondrion)

9407. YOR374W Misfolding
   YOR374W_misfolding -> YOR374W_subunit  (mitochondrion)

9408. YOR375C folding into n
   YOR375C_peptide -> YOR375C_folding  (nucleus)

9409. YOR375C Misfolding
   YOR375C_folding -> YOR375C_misfolding  (nucleus)

9410. YOR375C Misfolding
   YOR375C_misfolding -> YOR375C_subunit  (nucleus)

9411. YOR377W ERAD misfold sec Kar2p complex
   13 H2O + 13 ATP + YOR377W -> 13 H+ + 13 phosphate + 13 ADP + YOR377W_misf  (endoplasmic reticulum)

9412. YOR377W_ERAD2B
   YOR377W_misf -> YOR377W_misf_G1  (endoplasmic reticulum)

9413. YOR377W_ER no real function3
   YOR377W_misf_G1 -> YOR377W_misf_G2  (endoplasmic reticulum)

9414. YOR377W_ER no real function4
   YOR377W_misf_G2 -> YOR377W_misf_G3  (endoplasmic reticulum)

9415. YOR377W_GPImisfoldII
   YOR377W_misf_G3 -> YOR377W_misf_G4  (endoplasmic reticulum)

9416. YOR377W_Survaliancecplx formation of misfoled protein_Yos9p_Hrd3p_Hrd1p_Usa1p_Der1p
   YOR377W_misf_G4 -> YOR377W_misf_G5  (endoplasmic reticulum)

9417. YOR377W_cycle_accumulation
   YOR377W_misf -> YOR377W_misf2  (endoplasmic reticulum)

9418. YOR377W cycle accumulation sec acc kar2p complex
   130 H2O + 130 ATP + YOR377W_misf2 -> 130 H+ + 130 phosphate + 130 ADP + YOR377W_misfolding_acc  (endoplasmic reticulum)

9419. YOR377W ERAD sec Dsk2p Rad23p Uba1p complex
   YOR377W_misf_G6 -> YOR377W_misfolding  (cytoplasm)

9420. YOR377W_degradation_misfolding_c
   YOR377W_misfolding -> YOR377W_subunit  (cytoplasm)

9421. r_YOR377W_subunit_degradation
   682 H2O + 682 ATP + YOR377W_subunit -> 682 H+ + 682 phosphate + 37 L-glutamate + 13 L-methionine + 17 L-alanine + 21 L-glutamine + 682 ADP + 27 L-aspartate + 27 L-glycine + 23 L-arginine + 31 L-asparagine + 34 L-serine + 14 L-cysteine + 17 L-histidine + 36 L-isoleucine + 27 L-proline + 23 L-threonine + 9 L-tryptophan + 23 L-tyrosine + 51 L-leucine + 37 L-lysine + 30 L-phenylalanine + 29 L-valine  (cytoplasm)

9422. YOR377W_s_COPII_normal_ERGL1A_sec_Sec12p_Sar1p_Sec23p_Sec24p_Erv29p_Bet1p_Bos1p_complex Pre budding complex forming for soluble proteins
   H2O + GTP + YOR377W -> H+ + phosphate + GDP + YOR377W_COP_coated  (endoplasmic reticulum)

9423. YOR377W Mature
   YOR377W -> YOR377W_mature  (Golgi)

9424. YOR377W_mature_GLER3_final demand
   YOR377W_mature -> YOR377W_folding  (endoplasmic reticulum)

9425. YOR381W_degradation_misfolding_c
   YOR381W_misfolding -> YOR381W_subunit  (cytoplasm)

9426. r_YOR381W_subunit_degradation
   898 H2O + 898 ATP + YOR381W_subunit -> 898 H+ + 898 phosphate + 37 L-glutamate + 17 L-methionine + 52 L-alanine + 18 L-glutamine + 898 ADP + 27 L-aspartate + 48 L-glycine + 24 L-arginine + 26 L-asparagine + 41 L-serine + 12 L-cysteine + 18 L-histidine + 44 L-isoleucine + 27 L-proline + 38 L-threonine + 11 L-tryptophan + 50 L-tyrosine + 68 L-leucine + 37 L-lysine + 43 L-phenylalanine + 54 L-valine  (cytoplasm)

9427. YOR381W M8 GLNG Golgi N linked glycosylation I sec Och1p complex
   4 GDP-alpha-D-mannose + YOR381W_M8 -> 4 GDP + YOR381W_M8_GNG_G1  (Golgi)

9428. YOR381W M8 GLNG Golgi N linked glycosylation II sec MPOLI complex
   36 GDP-alpha-D-mannose + YOR381W_M8_GNG_G1 -> 36 GDP + YOR381W_M8_GNG_G2  (Golgi)

9429. YOR381W M8 GLNG Golgi N linked glycosylation III sec MPoLII complex
   120 GDP-alpha-D-mannose + YOR381W_M8_GNG_G2 -> 120 GDP + YOR381W_M8_GNG_G3  (Golgi)

9430. YOR381W M8 GLNG Golgi N linked glycosylation II sec Mnn1p Mnn2p Mnn5p complex
   4 GDP-alpha-D-mannose + YOR381W_M8_GNG_G3 -> 4 GDP + YOR381W_M8_GNG_G4  (Golgi)

9431. YOR381W_M8_GNG_G4 Mature
   YOR381W_M8_GNG_G4 -> YOR381W_M8_GNG_G4_mature  (Golgi)

9432. YOR384W_degradation_misfolding_c
   YOR384W_misfolding -> YOR384W_subunit  (cytoplasm)